Pathway: Carbon metabolism - Methanobrevibacter sp. TLL-48-HuF1
KEGG pathway metv01200
Organism: Methanobrevibacter sp. TLL-48-HuF1 (Prokaryotes > Archaea > Methanobacteriota > Methanobrevibacter)
Genes are placed on KEGG's reference pathway by orthology. The organism may not use every step.
Class: Pathway map

Carbon metabolism is the most basic aspect of life. This map presents an overall view of central carbon metabolism, where the number of carbons is shown for each compound denoted by a circle, excluding a cofactor (CoA, CoM, THF, or THMPT) that is replaced by an asterisk. The map contains carbon utilization pathways of glycolysis (map00010), pentose phosphate pathway (map00030), and citrate cycle (map00020), and six known carbon fixation pathways (map00710 and map00720) as well as some pathways of methane metabolism (map00680). The six carbon fixation pathways are: (1) reductive pentose phosphate cycle (Calvin cycle) in plants and cyanobacteria that perform oxygenic photosynthesis, (2) reductive citrate cycle in photosynthetic green sulfur bacteria and some chemolithoautotrophs, (3) 3-hydroxypropionate bi-cycle in photosynthetic green nonsulfur bacteria, two variants of 4-hydroxybutyrate pathways in Crenarchaeota called (4) hydroxypropionate-hydroxybutyrate cycle and (5) dicarboxylate-hydroxybutyrate cycle, and (6) reductive acetyl-CoA pathway in methanogenic bacteria.

## Methanogenesis, CO2 => methane (module M00567, complete in this genome)
1) CO2 <=> Formylmethanofuran. Formylmethanofuran + 2 Oxidized ferredoxin + H2O <=> Methanofuran + 2 Reduced ferredoxin + CO2 + 2 H+ (R03015, EC 1.2.7.12). Catalysed by formylmethanofuran dehydrogenase subunit A: K4897_04225; formylmethanofuran dehydrogenase subunit B: K4897_04230; formylmethanofuran dehydrogenase subunit C: K4897_04220; formylmethanofuran dehydrogenase subunit D: K4897_04235; 4Fe-4S ferredoxin: K4897_04250; 4Fe-4S ferredoxin: K4897_04245, K4897_07595; 4Fe-4S ferredoxin: K4897_04240.
2) Formylmethanofuran => 5-Formyl-5,6,7,8-tetrahydromethanopterin. Formylmethanofuran + 5,6,7,8-Tetrahydromethanopterin <=> Methanofuran + 5-Formyl-5,6,7,8-tetrahydromethanopterin (R03390, EC 2.3.1.101). Catalysed by formylmethanofuran--tetrahydromethanopterin N-formyltransferase: K4897_02055, fhcD (K4897_06005).
3) 5-Formyl-5,6,7,8-tetrahydromethanopterin <=> 5,10-Methenyltetrahydromethanopterin. 5,10-Methenyltetrahydromethanopterin + H2O <=> 5-Formyl-5,6,7,8-tetrahydromethanopterin + H+ (R03464, EC 3.5.4.27). Catalysed by methenyltetrahydromethanopterin cyclohydrolase: mch (K4897_00150).
4) 5,10-Methenyltetrahydromethanopterin => 5,10-Methylenetetrahydromethanopterin. 5,10-Methylenetetrahydromethanopterin + Coenzyme F420 + H+ <=> 5,10-Methenyltetrahydromethanopterin + Reduced coenzyme F420 (R04456, EC 1.5.98.1). Catalysed by methylenetetrahydromethanopterin dehydrogenase: K4897_05370. Alternatively: 5,10-Methenyltetrahydromethanopterin + Hydrogen <=> 5,10-Methylenetetrahydromethanopterin + H+ (R04455, EC 1.12.98.2). Catalysed by 5,10-methenyltetrahydromethanopterin hydrogenase: hmd (K4897_03430).
5) 5,10-Methylenetetrahydromethanopterin => 5-Methyl-5,6,7,8-tetrahydromethanopterin. 5,10-Methylenetetrahydromethanopterin + Reduced coenzyme F420 <=> 5-Methyl-5,6,7,8-tetrahydromethanopterin + Coenzyme F420 (R04464, EC 1.5.98.2). Catalysed by 5,10-methylenetetrahydromethanopterin reductase: mer (K4897_03275).
6) 5-Methyl-5,6,7,8-tetrahydromethanopterin + Coenzyme M => 2-(Methylthio)ethanesulfonate. 5-Methyl-5,6,7,8-tetrahydromethanopterin + Coenzyme M + 2 Sodium cation(side 1) <=> 5,6,7,8-Tetrahydromethanopterin + 2-(Methylthio)ethanesulfonate + 2 Sodium cation(side 2) (R04347, EC 7.2.1.4). Catalysed by tetrahydromethanopterin S-methyltransferase subunit A: mtrA (K4897_06415); tetrahydromethanopterin S-methyltransferase subunit B: K4897_06410; tetrahydromethanopterin S-methyltransferase subunit C: mtrC (K4897_06405); tetrahydromethanopterin S-methyltransferase subunit D: mtrD (K4897_06400); tetrahydromethanopterin S-methyltransferase subunit E: mtrE (K4897_06395); tetrahydromethanopterin S-methyltransferase subunit F: K4897_06420; tetrahydromethanopterin S-methyltransferase subunit G: mtrG (K4897_06425); tetrahydromethanopterin S-methyltransferase subunit H: mtrH (K4897_03705), mtrH (K4897_06430).
7) 2-(Methylthio)ethanesulfonate + Coenzyme B => Methane + Coenzyme M 7-mercaptoheptanoylthreonine-phosphate heterodisulfide. Coenzyme B + 2-(Methylthio)ethanesulfonate <=> Coenzyme M 7-mercaptoheptanoylthreonine-phosphate heterodisulfide + Methane (R04541, EC 2.8.4.1). Catalysed by methyl-coenzyme M reductase alpha subunit: mcrA (K4897_06390); methyl-coenzyme M reductase beta subunit: mcrB (K4897_06370); methyl-coenzyme M reductase gamma subunit: mcrG (K4897_06385).
8) Coenzyme M 7-mercaptoheptanoylthreonine-phosphate heterodisulfide => Coenzyme B + Coenzyme M. Coenzyme B + Coenzyme M + 2 Oxidized ferredoxin <=> Coenzyme M 7-mercaptoheptanoylthreonine-phosphate heterodisulfide + 2 Reduced ferredoxin + 2 H+ (R11931, EC 1.8.7.3). Catalysed by heterodisulfide reductase subunit A2: K4897_04645; heterodisulfide reductase subunit B2: hdrB (K4897_07520); heterodisulfide reductase subunit C2: hdrC (K4897_07515); heterodisulfide reductase subunit A1: K4897_00835; heterodisulfide reductase subunit B1: K4897_00840; heterodisulfide reductase subunit C1: K4897_00845. Alternatively: Coenzyme M 7-mercaptoheptanoylthreonine-phosphate heterodisulfide + Dihydromethanophenazine <=> Coenzyme B + Coenzyme M + Methanophenazine (R04540, EC 1.8.98.1). Catalysed by heterodisulfide reductase subunit D: K4897_09005. Alternatively: Coenzyme B + Coenzyme M + 2 Coenzyme F420 + 2 Reduced ferredoxin + 2 H+ <=> Coenzyme M 7-mercaptoheptanoylthreonine-phosphate heterodisulfide + 2 Reduced coenzyme F420 + 2 Oxidized ferredoxin (R11928, EC 1.8.98.4). Catalysed by heterodisulfide reductase subunit A2: K4897_04645; heterodisulfide reductase subunit B2: hdrB; heterodisulfide reductase subunit C2: hdrC. Alternatively: Coenzyme B + Coenzyme M + 2 Reduced ferredoxin + 2 H+ <=> Coenzyme M 7-mercaptoheptanoylthreonine-phosphate heterodisulfide + 2 Oxidized ferredoxin + 2 Hydrogen (R11943, EC 1.8.98.5). Catalysed by heterodisulfide reductase subunit A2: K4897_04645; heterodisulfide reductase subunit B2: hdrB; heterodisulfide reductase subunit C2: hdrC; F420-non-reducing hydrogenase large subunit: K4897_06470; F420-non-reducing hydrogenase iron-sulfur subunit: K4897_06460, K4897_08130; F420-non-reducing hydrogenase small subunit: K4897_06465. Alternatively: Coenzyme B + Coenzyme M + 2 Reduced ferredoxin + 2 CO2 + 2 H+ <=> Coenzyme M 7-mercaptoheptanoylthreonine-phosphate heterodisulfide + 2 Oxidized ferredoxin + 2 Formate (R11944, EC 1.8.98.6). Catalysed by formate dehydrogenase (coenzyme F420) beta subunit: K4897_04270, K4897_08135; heterodisulfide reductase subunit A2: K4897_04645; heterodisulfide reductase subunit B2: hdrB; heterodisulfide reductase subunit C2: hdrC; F420-non-reducing hydrogenase iron-sulfur subunit: K4897_06460, K4897_08130; formate dehydrogenase (coenzyme F420) alpha subunit: fdhF (K4897_04275), K4897_08140.

## Pentose phosphate pathway, archaea, fructose-6P => ribose-5P (module M00580, complete in this genome)
1) D-Fructose 6-phosphate <=> D-arabino-Hex-3-ulose 6-phosphate. D-arabino-Hex-3-ulose 6-phosphate <=> D-Fructose 6-phosphate (R05339, EC 5.3.1.27). Catalysed by 6-phospho-3-hexuloisomerase: hxlB (K4897_04350).
2) D-arabino-Hex-3-ulose 6-phosphate <=> D-Ribulose 5-phosphate. D-Ribulose 5-phosphate + Formaldehyde <=> D-arabino-Hex-3-ulose 6-phosphate (R05338, EC 4.1.2.43). Catalysed by 3-hexulose-6-phosphate synthase: K4897_02645; bifunctional enzyme Fae/Hps: K4897_05320.
3) D-Ribulose 5-phosphate <=> D-Ribose 5-phosphate. D-Ribose 5-phosphate <=> D-Ribulose 5-phosphate (R01056, EC 5.3.1.6). Catalysed by ribose 5-phosphate isomerase A: rpiA (K4897_01915).

## Cysteine biosynthesis, serine => cysteine (module M00021, complete in this genome)
1) L-Serine => O-Acetyl-L-serine. L-Serine + Acetyl-CoA <=> O-Acetyl-L-serine + CoA (R00586, EC 2.3.1.30). Catalysed by serine O-acetyltransferase: cysE (K4897_01845).
2) O-Acetyl-L-serine + Hydrogen sulfide => L-Cysteine. O-Acetyl-L-serine + Hydrogen sulfide <=> L-Cysteine + Acetate (R00897, EC 2.5.1.47). Catalysed by cysteine synthase: cysK (K4897_01850).

## Glycolysis (Embden-Meyerhof pathway), glucose => pyruvate (module M00001, partly present)
1) alpha-D-Glucose => alpha-D-Glucose 6-phosphate. Reaction R01786 or R02189 or R09085. No gene is listed for this step.
2) alpha-D-Glucose 6-phosphate <=> D-Fructose 6-phosphate. Reaction R13199. No gene is listed for this step.
3) D-Fructose 6-phosphate => D-Fructose 1,6-bisphosphate. Reaction R00756 or R05805. No gene is listed for this step.
4) D-Fructose 1,6-bisphosphate <=> Glycerone phosphate + D-Glyceraldehyde 3-phosphate (R01068, EC 4.1.2.13). Catalysed by fructose 1,6-bisphosphate aldolase/phosphatase: K4897_03640; fructose-bisphosphate aldolase / 2-amino-3,7-dideoxy-D-threo-hept-6-ulosonate synthase: K4897_00700.
5) Glycerone phosphate <=> D-Glyceraldehyde 3-phosphate. D-Glyceraldehyde 3-phosphate <=> Glycerone phosphate (R01015, EC 5.3.1.1). Catalysed by triosephosphate isomerase (TIM): tpiA (K4897_06880).
6) D-Glyceraldehyde 3-phosphate <=> 3-Phospho-D-glyceroyl phosphate. D-Glyceraldehyde 3-phosphate + Orthophosphate + NAD+ <=> 3-Phospho-D-glyceroyl phosphate + NADH + H+ (R01061, EC 1.2.1.59). Catalysed by glyceraldehyde-3-phosphate dehydrogenase (NAD(P)+) (phosphorylating): K4897_06665. Alternatively: D-Glyceraldehyde 3-phosphate + Orthophosphate + NADP+ <=> 3-Phospho-D-glyceroyl phosphate + NADPH + H+ (R01063, EC 1.2.1.59). Catalysed by glyceraldehyde-3-phosphate dehydrogenase (NAD(P)+) (phosphorylating): K4897_06665.
7) 3-Phospho-D-glyceroyl phosphate <=> 3-Phospho-D-glycerate. ATP + 3-Phospho-D-glycerate <=> ADP + 3-Phospho-D-glyceroyl phosphate (R01512, EC 2.7.2.3). Catalysed by phosphoglycerate kinase: K4897_06885.
8) 3-Phospho-D-glycerate <=> 2-Phospho-D-glycerate. 2-Phospho-D-glycerate <=> 3-Phospho-D-glycerate (R01518, EC 5.4.2.12). Catalysed by 2,3-bisphosphoglycerate-independent phosphoglycerate mutase: K4897_01215, K4897_03865.
9) 2-Phospho-D-glycerate <=> Phosphoenolpyruvate. 2-Phospho-D-glycerate <=> Phosphoenolpyruvate + H2O (R00658, EC 4.2.1.11). Catalysed by enolase 1/2/3: eno (K4897_08000).
10) Phosphoenolpyruvate => Pyruvate. Reaction R00200. No gene is listed for this step.

## Incomplete reductive citrate cycle, acetyl-CoA => oxoglutarate (module M00620, partly present)
1) Acetyl-CoA <=> Pyruvate. 2 Reduced ferredoxin + Acetyl-CoA + CO2 + 2 H+ <=> 2 Oxidized ferredoxin + Pyruvate + CoA (R01196, EC 1.2.7.1, 1.2.7.11). Catalysed by pyruvate ferredoxin oxidoreductase alpha subunit: porA (K4897_03365); pyruvate ferredoxin oxidoreductase beta subunit: K4897_03370; pyruvate ferredoxin oxidoreductase delta subunit: K4897_03360; pyruvate ferredoxin oxidoreductase gamma subunit: K4897_03355; 2-oxoglutarate/2-oxoacid ferredoxin oxidoreductase subunit alpha: K4897_06840; 2-oxoglutarate/2-oxoacid ferredoxin oxidoreductase subunit beta: K4897_06845.
2) Pyruvate => Oxaloacetate. ATP + Pyruvate + HCO3- <=> ADP + Orthophosphate + Oxaloacetate (R00344, EC 6.4.1.1). Catalysed by pyruvate carboxylase subunit A: K4897_07685; pyruvate carboxylase subunit B: oadA (K4897_06780).
3) Oxaloacetate <=> (S)-Malate. Reaction R00342. No gene is listed for this step.
4) (S)-Malate <=> Fumarate. (S)-Malate <=> Fumarate + H2O (R01082, EC 4.2.1.2). Catalysed by fumarate hydratase subunit alpha: K4897_02755, K4897_03385; fumarate hydratase subunit beta: K4897_06830, K4897_07665.
5) Fumarate <=> Succinate. Fumarate + Coenzyme M + Coenzyme B <=> Succinate + Coenzyme M 7-mercaptoheptanoylthreonine-phosphate heterodisulfide (R10660, EC 1.3.4.1). Catalysed by fumarate reductase (CoM/CoB) subunit A: K4897_05045; fumarate reductase (CoM/CoB) subunit B: K4897_02485.
6) Succinate <=> Succinyl-CoA. ATP + Succinate + CoA <=> ADP + Orthophosphate + Succinyl-CoA (R00405, EC 6.2.1.5). Catalysed by succinyl-CoA synthetase alpha subunit: sucD (K4897_01600); succinyl-CoA synthetase beta subunit: sucC (K4897_06855).
7) Succinyl-CoA <=> 2-Oxoglutarate. 2 Reduced ferredoxin + Succinyl-CoA + CO2 + 2 H+ <=> 2 Oxidized ferredoxin + 2-Oxoglutarate + CoA (R01197, EC 1.2.7.11, 1.2.7.3). Catalysed by 2-oxoglutarate/2-oxoacid ferredoxin oxidoreductase subunit alpha: K4897_06840; 2-oxoglutarate/2-oxoacid ferredoxin oxidoreductase subunit beta: K4897_06845; 2-oxoglutarate ferredoxin oxidoreductase subunit delta: K4897_06835; 2-oxoglutarate ferredoxin oxidoreductase subunit gamma: K4897_06850.

## Serine biosynthesis, glycerate-3P => serine (module M00020, partly present)
1) 3-Phospho-D-glycerate => 3-Phosphonooxypyruvate. 3-Phospho-D-glycerate + NAD+ <=> 3-Phosphonooxypyruvate + NADH + H+ (R01513, EC 1.1.1.95). Catalysed by D-3-phosphoglycerate dehydrogenase / 2-oxoglutarate reductase: serA (K4897_02805).
2) 3-Phosphonooxypyruvate => O-Phospho-L-serine. Reaction R04173. No gene is listed for this step.
3) O-Phospho-L-serine => L-Serine. O-Phospho-L-serine + H2O <=> L-Serine + Orthophosphate (R00582, EC 3.1.3.3). Catalysed by phosphoserine phosphatase: serB (K4897_04140).

## Further reactions
Acetoacetyl-CoA <=> Acetyl-CoA. 2 Acetyl-CoA <=> CoA + Acetoacetyl-CoA (R00238, EC 2.3.1.9). Catalysed by acetyl-CoA C-acetyltransferase: K4897_08690.
Pyruvate => Phosphoenolpyruvate. ATP + Pyruvate + H2O <=> AMP + Phosphoenolpyruvate + Orthophosphate (R00199, EC 2.7.9.2). Catalysed by pyruvate, water dikinase: ppsA (K4897_06535).
D-Fructose 1,6-bisphosphate => D-Fructose 6-phosphate. D-Fructose 1,6-bisphosphate + H2O <=> D-Fructose 6-phosphate + Orthophosphate (R00762, EC 3.1.3.11). Catalysed by fructose 1,6-bisphosphate aldolase/phosphatase: K4897_03640.
Glycine => L-Serine. 5,10-Methylenetetrahydrofolate + Glycine + H2O <=> Tetrahydrofolate + L-Serine (R00945, EC 2.1.2.1). Catalysed by glycine hydroxymethyltransferase: K4897_04640.
Glycine => Ammonia. Glycine + Tetrahydrofolate + NAD+ <=> 5,10-Methylenetetrahydrofolate + Ammonia + CO2 + NADH + H+ (R01221, EC 1.4.1.27). Catalysed by dihydrolipoyl dehydrogenase: K4897_03755.
Acetate => Acetyl-CoA. ATP + Acetate + CoA <=> AMP + Diphosphate + Acetyl-CoA (R00235, EC 6.2.1.1). Catalysed by acetyl-CoA synthetase: K4897_02165.
CO2 <=> CO. CO + H2O + 2 Oxidized ferredoxin <=> CO2 + 2 Reduced ferredoxin + 2 H+ (R07157, EC 1.2.7.4). Catalysed by anaerobic carbon-monoxide dehydrogenase iron sulfur subunit: K4897_03375.
Dihydrolipoylprotein => Lipoylprotein. Dihydrolipoylprotein + NAD+ <=> Lipoylprotein + NADH + H+ (R03815, EC 1.8.1.4). Catalysed by dihydrolipoyl dehydrogenase: K4897_03755.
Methanol => 2-(Methylthio)ethanesulfonate. Methanol + Coenzyme M <=> 2-(Methylthio)ethanesulfonate + H2O (R09098, EC 2.1.1.246, 2.1.1.90). Catalysed by methanol---5-hydroxybenzimidazolylcobamide Co-methyltransferase: K4897_03085; [methyl-Co(III) methanol/glycine betaine-specific corrinoid protein]:coenzyme M methyltransferase: K4897_03100; methanol corrinoid protein: K4897_03090.
D-Ribose 5-phosphate <=> 5-Phospho-alpha-D-ribose 1-diphosphate. ATP + D-Ribose 5-phosphate <=> AMP + 5-Phospho-alpha-D-ribose 1-diphosphate (R01049, EC 2.7.6.1). Catalysed by ribose-phosphate pyrophosphokinase: K4897_08760.
Pyruvate => Acetyl-CoA. Pyruvate + CoA + NAD+ <=> Acetyl-CoA + CO2 + NADH + H+ (R00209, EC 1.2.1.104). Catalysed by dihydrolipoyl dehydrogenase: K4897_03755.
2-Oxoglutarate => Succinyl-CoA. 2-Oxoglutarate + CoA + NAD+ <=> Succinyl-CoA + CO2 + NADH + H+ (R08549, EC 1.2.1.105). Catalysed by dihydrolipoyl dehydrogenase: K4897_03755.
Formylmethanofuran => Formate. Formylmethanofuran + H2O <=> Formate + Methanofuran (R08060, EC 1.2.7.12). Catalysed by formylmethanofuran dehydrogenase subunit A: K4897_04225; formylmethanofuran dehydrogenase subunit B: K4897_04230; formylmethanofuran dehydrogenase subunit C: K4897_04220; formylmethanofuran dehydrogenase subunit D: K4897_04235; 4Fe-4S ferredoxin: K4897_04250; 4Fe-4S ferredoxin: K4897_04245, K4897_07595; 4Fe-4S ferredoxin: K4897_04240.
Formate => CO2. Formate + Coenzyme F420 <=> CO2 + Reduced coenzyme F420 (R10797, EC 1.17.98.3). Catalysed by formate dehydrogenase (coenzyme F420) beta subunit: K4897_04270, K4897_08135; formate dehydrogenase (coenzyme F420) alpha subunit: fdhF, K4897_08140.
Links Coenzyme M + 5-Methyl-H4SPT and 2-(Methylthio)ethanesulfonate + Tetrahydrosarcinapterin. 5-Methyl-H4SPT + Coenzyme M + 2 Sodium cation(side 1) <=> Tetrahydrosarcinapterin + 2-(Methylthio)ethanesulfonate + 2 Sodium cation(side 2) (R12291, EC 7.2.1.4). Catalysed by tetrahydromethanopterin S-methyltransferase subunit A: mtrA; tetrahydromethanopterin S-methyltransferase subunit B: K4897_06410; tetrahydromethanopterin S-methyltransferase subunit C: mtrC; tetrahydromethanopterin S-methyltransferase subunit D: mtrD; tetrahydromethanopterin S-methyltransferase subunit E: mtrE; tetrahydromethanopterin S-methyltransferase subunit F: K4897_06420; tetrahydromethanopterin S-methyltransferase subunit G: mtrG; tetrahydromethanopterin S-methyltransferase subunit H: mtrH.
Formaldehyde => 5,10-Methylenetetrahydromethanopterin. 5,6,7,8-Tetrahydromethanopterin + Formaldehyde <=> 5,10-Methylenetetrahydromethanopterin + H2O (R08058, EC 4.2.1.147). Catalysed by bifunctional enzyme Fae/Hps: K4897_05320.

## Modules complete in this genome
Cysteine biosynthesis, serine => cysteine (M00021)
Methanogenesis, methanol => methane (M00356)
PRPP biosynthesis, ribose-5P => PRPP (M00005)
Methanogenesis, CO2 => methane (M00567)
Pentose phosphate pathway, archaea, fructose-6P => ribose-5P (M00580)
Pyruvate oxidation, pyruvate => acetyl-CoA (M00307)
